Amino acid metabolism: Valine, leucine and isoleucine biosynthesis in an organism or community that the file does not name
Subsystem of Model Exported from COBRA Toolbox (HerbertYao/algal-pcFBA), a genome-scale metabolic model of an organism or community that the file does not name. It holds 13 reactions and 6 genes.

1. Isobutyryl-CoA dehydrogenase, EC 1.3.8.1
   Flavin adenine dinucleotide + 2-Methylpropanoyl-CoA -> FADH2 + 2-Methylprop-2-enoyl-CoA  (chloroplast)

2. acetolactate synthase, EC 2.2.1.6
   Proton + Pyruvate + 2-Oxobutanoate -> Carbon dioxide + (S)-2-Aceto-2-hydroxybutanoate  (chloroplast)
   Genes: CHLREDRAFT_138180

3. ketol-acid reductoisomerase, EC 1.1.1.86
   Proton + Reduced nicotinamide adenine dinucleotide phosphate + (S)-2-Aceto-2-hydroxybutanoate -> Nicotinamide adenine dinucleotide phosphate + (R)-2,3-Dihydroxy-3-methylpentanoate  (chloroplast)
   Genes: CHLREDRAFT_140839

4. dihydroxy-acid dehydratase, EC 4.2.1.9
   (R)-2,3-Dihydroxy-3-methylpentanoate -> Water + (S)-3-Methyl-2-oxopentanoic acid  (chloroplast)
   Genes: CHLREDRAFT_129639 or CHLREDRAFT_106740

5. branched-chain-amino-acid transaminase, EC 2.6.1.42
   L-Glutamate + (S)-3-Methyl-2-oxopentanoic acid -> 2-Oxoglutarate + L-Isoleucine  (chloroplast)
   Genes: CHLREDRAFT_187392

6. ketol-acid reductoisomerase, EC 1.1.1.86
   Proton + Reduced nicotinamide adenine dinucleotide phosphate + (S)-2-Acetolactate -> Nicotinamide adenine dinucleotide phosphate + 2,3-Dihydroxy-3-methylbutanoate  (chloroplast)
   Genes: CHLREDRAFT_140839

7. dihydroxy-acid dehydratase, EC 4.2.1.9
   2,3-Dihydroxy-3-methylbutanoate -> Water + 3-Methyl-2-oxobutanoic acid  (chloroplast)
   Genes: CHLREDRAFT_129639 or CHLREDRAFT_106740

8. branched-chain-amino-acid transaminase, EC 2.6.1.42
   L-Glutamate + 3-Methyl-2-oxobutanoic acid -> 2-Oxoglutarate + L-Valine  (chloroplast)
   Genes: CHLREDRAFT_187392

9. Isopropylmalate synthase, EC 2.3.3.13
   Water + Acetyl coenzyme A + 3-Methyl-2-oxobutanoic acid <-> Coenzyme A + alpha-Isopropylmalate  (chloroplast)
   Genes: CHLREDRAFT_196609

10. Isopropylmalate isomerase, EC 4.2.1.33
   alpha-Isopropylmalate <-> 3-Isopropylmalate  (chloroplast)

11. Isopropylmalate dehydrogenase, EC 1.1.1.85
   Nicotinamide adenine dinucleotide + 3-Isopropylmalate <-> Proton + Reduced nicotinamide adenine dinucleotide + (2S)-2-Isopropyl-3-oxosuccinate  (chloroplast)

12. 2-Oxoisocaproate synthesis (spontaneous)
   (2S)-2-Isopropyl-3-oxosuccinate -> Carbon dioxide + 2-Oxoisocaproate  (chloroplast)

13. Branched-chain aminotransferase, EC 2.6.1.42
   L-Glutamate + 2-Oxoisocaproate -> 2-Oxoglutarate + L-Leucine  (chloroplast)
   Genes: CHLREDRAFT_187392

Genes: CHLREDRAFT_187392, CHLREDRAFT_138180, CHLREDRAFT_140839, CHLREDRAFT_129639, CHLREDRAFT_106740, CHLREDRAFT_196609